Path2Models BMID000000142194: Pyruvate metabolism
Organism: Methylophaga sp. (strain JAM1)
32 reactions and 35 genes.
The model assigns no subsystems; reactions are grouped by the KEGG pathway of their KEGG reaction, so a group may be only a fragment of its pathway. Arrows are two-way because the pipeline did not curate directions.

reaction | equation | compartment | EC | gene rule | PMID
ATP:acetate phosphotransferase | acetyl phosphate(2-) + ADP ⇌ acetate + ATP | intracellular | 2.7.2.1, 2.7.2.15 | Q7A_1066 | -
ATP:acetate adenylyltransferase | H(+) + acetate + ATP ⇌ diphosphate(3-) + acetyl AMP | intracellular | 6.2.1.1 | Q7A_1891 | -
acetyl adenylate:CoA acetyltransferase | H(+) + AMP + acetyl-CoA(4-) ⇌ CoA + acetyl AMP | intracellular | 6.2.1.1 | Q7A_1891 | -
diphosphate:acetate phosphotransferase | acetyl phosphate(2-) + phosphate ⇌ diphosphate(3-) + acetate | intracellular | 2.7.2.12 | Q7A_1066 | -
Acetyl phosphate phosphohydrolase | H2O + acetyl phosphate(2-) ⇌ H(+) + acetate + phosphate | intracellular | 3.6.1.7 | Q7A_770 | -
Acetate:CoA ligase (ADP-forming) | CoA + acetate + ATP ⇌ acetyl-CoA(4-) + ADP + phosphate | intracellular | 6.2.1.13 | Q7A_1891 | -
acetyl-CoA:enzyme N6-(dihydrolipoyl)lysine S-acetyltransferase | dihydrolipoylprotein + acetyl-CoA(4-) ⇌ CoA + [Dihydrolipoyllysine-residue acetyltransferase] S-acetyldihydrolipoyllysine | intracellular | 2.3.1.12 | Q7A_2084 or Q7A_2083 or Q7A_2085 | -
R03270 | H(+) + [Dihydrolipoyllysine-residue acetyltransferase] S-acetyldihydrolipoyllysine + Thiamine diphosphate ⇌ 2-Hydroxyethyl-ThPP + Enzyme N6-(lipoyl)lysine | intracellular | 1.2.4.1 | Q7A_2085 or Q7A_2083 or Q7A_2084 | -
pyruvate:thiamin diphosphate acetaldehydetransferase (decarboxylating) | H(+) + H(+) + pyruvate + Thiamine diphosphate ⇌ CO(2) + 2-Hydroxyethyl-ThPP | intracellular | 1.2.4.1, 2.2.1.6, 4.1.1.1 | Q7A_2085 or Q7A_2047 or Q7A_2048 or Q7A_2839 or Q7A_419 or Q7A_2083 or Q7A_2084 | -
phosphate:oxaloacetate carboxy-lyase (adding phosphate;phosphoenolpyruvate-forming) | H(+) + oxaloacetate + phosphate ⇌ CO(2) + H2O + phosphoenolpyruvate | intracellular | 4.1.1.31 | Q7A_2929 | -
oxaloacetate carboxy-lyase (pyruvate-forming) | H(+) + oxaloacetate ⇌ CO(2) + pyruvate | intracellular | 1.1.1.38, 1.1.1.40, 4.1.1.-, 4.1.1.3 | Q7A_2130 or Q7A_2131 or Q7A_2132 or Q7A_1447 | -
(S)-malate:NAD+ oxidoreductase (decarboxylating) | NAD(+) + (S)-malate ⇌ NADH(2-) + CO(2) + pyruvate | intracellular | 1.1.1.38, 1.1.1.39, 1.1.1.40, 4.1.1.3 | Q7A_1742 | -
pyruvate:ferredoxin 2-oxidoreductase (CoA-acetylating) | H(+) + CO(2) + reduced ferredoxin + acetyl-CoA(4-) ⇌ CoA + oxidized ferredoxin + pyruvate | intracellular | 1.2.7.-, 1.2.7.1 | Q7A_2083 or Q7A_2084 or Q7A_2085 | -
ATP:pyruvate 2-O-phosphotransferase | pyruvate + ATP ⇌ H(+) + ADP + phosphoenolpyruvate | intracellular | 2.7.1.40 | Q7A_565 or Q7A_2564 or Q7A_1390 | -
ATP:pyruvate,water phosphotransferase | H2O + pyruvate + ATP ⇌ 2 H(+) + AMP + phosphoenolpyruvate + phosphate | intracellular | 2.7.9.2 | Q7A_1390 or Q7A_565 | -
NTP:pyruvate O2-phosphotransferase | pyruvate + ribonucleoside triphosphate ⇌ ribonucleoside diphosphate + phosphoenolpyruvate | intracellular | 2.7.1.40 | Q7A_565 or Q7A_1390 | -
ATP:oxaloacetate carboxy-lyase (transphosphorylating;phosphoenolpyruvate-forming) | CO(2) + ADP + phosphoenolpyruvate ⇌ ATP + oxaloacetate | intracellular | 4.1.1.49 | Q7A_2929 | -
(S)-malate:NAD+ oxidoreductase | H(+) + NADH(2-) + oxaloacetate ⇌ NAD(+) + (S)-malate | intracellular | 1.1.1.299, 1.1.1.37, 1.1.1.38 | Q7A_97 | -
(S)-malate hydro-lyase (fumarate-forming) | H2O + fumarate(2-) ⇌ (S)-malate | intracellular | 4.2.1.2 | Q7A_1755 or Q7A_2255 | -
(S)-Malate:(acceptor) oxidoreductase | H(+) + FAD + (S)-malate ⇌ H(+) + FADH2 + oxaloacetate | intracellular | 1.1.5.4, 1.1.99.16 | Q7A_2228 | -
Pyruvate:carbon-dioxide ligase (ADP-forming) | pyruvate + ATP + bicarbonate ⇌ H(+) + oxaloacetate + ADP + phosphate | intracellular | 6.4.1.1 | Q7A_1447 or Q7A_2130 or Q7A_2131 or Q7A_2132 | -
GTP:oxaloacetate carboxy-lyase (adding GTP;phosphoenolpyruvate-forming) | H(+) + oxaloacetate + GTP ⇌ CO(2) + GDP(2-) + phosphoenolpyruvate | intracellular | 4.1.1.32 | Q7A_2929 | -
ITP:oxaloacetate carboxy-lyase (adding ITP; phosphoenolpyruvate-forming) | H(+) + CO(2) + phosphoenolpyruvate + IDP ⇌ ITP(3-) + oxaloacetate | intracellular | 4.1.1.32, 4.1.1.49 | Q7A_2929 | -
(S)-malate:NADP+ oxidoreductase | H(+) + oxaloacetate + NADPH ⇌ NADP(+) + (S)-malate | intracellular | 1.1.1.299, 1.1.1.82 | Q7A_97 | -
enzyme N6-(dihydrolipoyl)lysine:NAD+ oxidoreductase | H(+) + NADH(2-) + Enzyme N6-(lipoyl)lysine ⇌ dihydrolipoylprotein + NAD(+) | intracellular | 1.8.1.4 | Q7A_2083 or Q7A_2084 or Q7A_2085 | -
(R)-Lactate:NAD+ oxidoreductase | H(+) + NADH(2-) + pyruvate ⇌ (R)-lactate + NAD(+) | intracellular | 1.1.1.28 | Q7A_2055 | -
(R)-S-Lactoylglutathione hydrolase | H(+) + (R)-lactate + glutathione ⇌ (R)-S-lactoylglutathionate(1-) + H2O | intracellular | 3.1.2.6 | Q7A_548 | -
(R)-S-Lactoylglutathione methylglyoxal-lyase (isomerizing) | methylglyoxal + glutathione ⇌ (R)-S-lactoylglutathionate(1-) | intracellular | 4.4.1.5 | Q7A_149 | -
Acetyl-CoA:formate C-acetyltransferase | CoA + pyruvate ⇌ acetyl-CoA(4-) + formate | intracellular | 1.97.1.4, 2.3.1.54 | Q7A_2083 or Q7A_2084 or Q7A_2085 | -
acetyl-CoA:3-methyl-2-oxobutanoate C-acetyltransferase (thioester-hydrolysing, carboxymethyl-forming) | H2O + acetyl-CoA(4-) + 3-methyl-2-oxobutanoate ⇌ H(+) + CoA + (2S)-2-isopropylmalate(2-) | intracellular | 2.3.3.13, 4.1.3.12 | Q7A_2043 or Q7A_3007 | -
Acetyl-CoA:carbon-dioxide ligase (ADP-forming) | H(+) + malonyl-CoA(5-) + ADP + phosphate ⇌ acetyl-CoA(4-) + ATP + bicarbonate | intracellular | 6.4.1.2 | Q7A_127 or Q7A_128 or Q7A_1518 or Q7A_2192 | -
Succinate:ubiquinone oxidoreductase | succinate(2-) + Ubiquinone ⇌ Ubiquinol + fumarate(2-) | intracellular | 1.3.5.1 | Q7A_1559 or Q7A_1560 or Q7A_1561 | -